One subsystem of KBase model GCF_001029265.1, a genome-scale metabolic model of Spiroplasma eriocheiris: 4 reactions.
The model file names no subsystems; reactions are grouped by the subsystem or pathway that their identifiers have in BiGG, VMH, KEGG or MetaCyc, so a group may be only a fragment of its pathway.

1. nitrous-oxide:NAD+ oxidoreductase, EC 1.7.1.14
   H2O + NAD + Nitrous oxide → NADH + H+ + 2 NO  (cytosol)
   KEGG R02492

2. nitric-oxide:ferricytochrome-c oxidoreductase, EC 1.7.2.1
   H2O + Cytochrome c3+ + NO → 2 H+ + Nitrite + Cytochrome c2+  (cytosol)
   KEGG R00783

3. Ammonia:ferredoxin oxidoreductase, EC 1.7.7.1
   8 H+ + Nitrite + 6 Reducedferredoxin → 2 H2O + NH3 + 6 Oxidizedferredoxin  (cytosol)
   KEGG R00790

4. reduced ferredoxin:dinitrogen oxidoreductase (ATP-hydrolysing), EC 1.18.6.1
   16 ADP + 16 Phosphate + 2 NH3 + 6 H+ + 8 Oxidizedferredoxin + H2 → 16 H2O + 16 ATP + N2 + 8 Reducedferredoxin  (cytosol)
   KEGG R05185

Subsystem: Nitrogen metabolism